Purine metabolism - Agarivorans sp. B2Z047
KEGG pathway agq00230
Organism: Agarivorans sp. B2Z047 (Prokaryotes > Bacteria > other Gammaproteobacteria > Agarivorans)
Genes are placed on KEGG's reference pathway by orthology. The organism may not use every step.
Class: Metabolism > Nucleotide metabolism

## De novo purine biosynthesis, PRPP + glutamine => IMP (module M00048, complete in this genome)
1. 5-Phospho-alpha-D-ribose 1-diphosphate + L-Glutamine => 5-Phosphoribosylamine. 5-Phosphoribosylamine + Diphosphate + L-Glutamate <=> L-Glutamine + 5-Phospho-alpha-D-ribose 1-diphosphate + H2O (R01072, EC 2.4.2.14). Catalysed by amidophosphoribosyltransferase: purF (LQZ07_15460).
2. 5-Phosphoribosylamine => 5'-Phosphoribosylglycinamide. ATP + 5-Phosphoribosylamine + Glycine <=> ADP + Orthophosphate + 5'-Phosphoribosylglycinamide (R04144, EC 6.3.4.13). Catalysed by phosphoribosylamine---glycine ligase: purD (LQZ07_22910).
3. 5'-Phosphoribosylglycinamide => 5'-Phosphoribosyl-N-formylglycinamide. 10-Formyltetrahydrofolate + 5'-Phosphoribosylglycinamide <=> Tetrahydrofolate + 5'-Phosphoribosyl-N-formylglycinamide (R04325, EC 2.1.2.2). Catalysed by phosphoribosylglycinamide formyltransferase 1: purN (LQZ07_08180). Alternatively: Formate + ATP + 5'-Phosphoribosylglycinamide <=> ADP + Orthophosphate + 5'-Phosphoribosyl-N-formylglycinamide (R06974, EC 6.3.1.21). Catalysed by phosphoribosylglycinamide formyltransferase 2: purT (LQZ07_14760).
4. 5'-Phosphoribosyl-N-formylglycinamide => 2-(Formamido)-N1-(5'-phosphoribosyl)acetamidine. ATP + 5'-Phosphoribosyl-N-formylglycinamide + L-Glutamine + H2O <=> ADP + Orthophosphate + 2-(Formamido)-N1-(5'-phosphoribosyl)acetamidine + L-Glutamate (R04463, EC 6.3.5.3). Catalysed by phosphoribosylformylglycinamidine synthase: purL (LQZ07_08085).
5. 2-(Formamido)-N1-(5'-phosphoribosyl)acetamidine => Aminoimidazole ribotide. ATP + 2-(Formamido)-N1-(5'-phosphoribosyl)acetamidine <=> ADP + Orthophosphate + Aminoimidazole ribotide (R04208, EC 6.3.3.1). Catalysed by phosphoribosylformylglycinamidine cyclo-ligase: purM (LQZ07_08185).
6. Aminoimidazole ribotide => 5-Carboxyamino-1-(5-phospho-D-ribosyl)imidazole. ATP + Aminoimidazole ribotide + HCO3- <=> ADP + Orthophosphate + 5-Carboxyamino-1-(5-phospho-D-ribosyl)imidazole (R07404, EC 6.3.4.18). Catalysed by 5-(carboxyamino)imidazole ribonucleotide synthase: purK (LQZ07_23470).
7. 5-Carboxyamino-1-(5-phospho-D-ribosyl)imidazole <=> 1-(5-Phospho-D-ribosyl)-5-amino-4-imidazolecarboxylate (R07405, EC 5.4.99.18). Catalysed by 5-(carboxyamino)imidazole ribonucleotide mutase: purE (LQZ07_23465).
8. 1-(5-Phospho-D-ribosyl)-5-amino-4-imidazolecarboxylate <=> 1-(5'-Phosphoribosyl)-5-amino-4-(N-succinocarboxamide)-imidazole. ATP + 1-(5-Phospho-D-ribosyl)-5-amino-4-imidazolecarboxylate + L-Aspartate <=> ADP + Orthophosphate + 1-(5'-Phosphoribosyl)-5-amino-4-(N-succinocarboxamide)-imidazole (R04591, EC 6.3.2.6). Catalysed by phosphoribosylaminoimidazole-succinocarboxamide synthase: LQZ07_11925.
9. 1-(5'-Phosphoribosyl)-5-amino-4-(N-succinocarboxamide)-imidazole <=> 1-(5'-Phosphoribosyl)-5-amino-4-imidazolecarboxamide. 1-(5'-Phosphoribosyl)-5-amino-4-(N-succinocarboxamide)-imidazole <=> Fumarate + 1-(5'-Phosphoribosyl)-5-amino-4-imidazolecarboxamide (R04559, EC 4.3.2.2). Catalysed by adenylosuccinate lyase: purB (LQZ07_11985).
10. 1-(5'-Phosphoribosyl)-5-amino-4-imidazolecarboxamide => 1-(5'-Phosphoribosyl)-5-formamido-4-imidazolecarboxamide. 10-Formyltetrahydrofolate + 1-(5'-Phosphoribosyl)-5-amino-4-imidazolecarboxamide <=> Tetrahydrofolate + 1-(5'-Phosphoribosyl)-5-formamido-4-imidazolecarboxamide (R04560, EC 2.1.2.3). Catalysed by phosphoribosylaminoimidazolecarboxamide formyltransferase / IMP cyclohydrolase: purH (LQZ07_22905).
11. 1-(5'-Phosphoribosyl)-5-formamido-4-imidazolecarboxamide <=> IMP. IMP + H2O <=> 1-(5'-Phosphoribosyl)-5-formamido-4-imidazolecarboxamide (R01127, EC 3.5.4.10). Catalysed by phosphoribosylaminoimidazolecarboxamide formyltransferase / IMP cyclohydrolase: purH.

## Adenine ribonucleotide degradation, AMP => Urate (module M00958, complete in this genome)
1. AMP => IMP. Reaction R00181. No gene is listed for this step.
2. IMP => Inosine. IMP + H2O <=> Inosine + Orthophosphate (R01126, EC 3.1.3.5, 3.1.3.-). Catalysed by 5'-nucleotidase: LQZ07_10690; 5'-nucleotidase: LQZ07_11510; 5'/3'-nucleotidase: surE (LQZ07_17550); 5'-nucleotidase / UDP-sugar diphosphatase: nadN (LQZ07_06255), ushA (LQZ07_16815); GMP/IMP 5'-nucleotidase: yrfG (LQZ07_01625).
3. From the substrate of step 1: AMP => Adenosine. AMP + H2O <=> Adenosine + Orthophosphate (R00183, EC 3.1.3.5). Catalysed by 5'-nucleotidase: LQZ07_10690; 5'-nucleotidase: LQZ07_11510; 5'/3'-nucleotidase: surE; 5'-nucleotidase / UDP-sugar diphosphatase: nadN, ushA.
4. Adenosine => Inosine. Adenosine + H2O <=> Inosine + Ammonia (R01560, EC 3.5.4.4). Catalysed by adenosine deaminase: add (LQZ07_06665); purine-nucleoside/S-methyl-5'-thioadenosine phosphorylase / adenosine deaminase: pgeF (LQZ07_19765).
5. Inosine <=> Hypoxanthine. Inosine + Orthophosphate <=> Hypoxanthine + alpha-D-Ribose 1-phosphate (R01863, EC 2.4.2.1). Catalysed by purine-nucleoside phosphorylase: deoD (LQZ07_20395); purine-nucleoside/S-methyl-5'-thioadenosine phosphorylase / adenosine deaminase: pgeF; purine/pyrimidine-nucleoside phosphorylase: LQZ07_06795.
6. Hypoxanthine => Xanthine. Hypoxanthine + NAD+ + H2O <=> Xanthine + NADH + H+ (R01768, EC 1.17.1.4). Catalysed by xanthine dehydrogenase small subunit: xdhA (LQZ07_10335); xanthine dehydrogenase large subunit: xdhB (LQZ07_10330).
7. Xanthine => Urate. Xanthine + NAD+ + H2O <=> Urate + NADH + H+ (R02103, EC 1.17.1.4). Catalysed by xanthine dehydrogenase small subunit: xdhA; xanthine dehydrogenase large subunit: xdhB.

## Guanine ribonucleotide biosynthesis, IMP => GDP,GTP (module M00050, complete in this genome)
1. IMP => Xanthosine 5'-phosphate. IMP + NAD+ + H2O <=> Xanthosine 5'-phosphate + NADH + H+ (R01130, EC 1.1.1.205). Catalysed by IMP dehydrogenase: guaB (LQZ07_09675).
2. Xanthosine 5'-phosphate => GMP. ATP + Xanthosine 5'-phosphate + Ammonia <=> AMP + Diphosphate + GMP (R01230, EC 6.3.5.2). Catalysed by GMP synthase (glutamine-hydrolysing): guaA (LQZ07_09680). Alternatively: ATP + Xanthosine 5'-phosphate + L-Glutamine + H2O <=> AMP + Diphosphate + GMP + L-Glutamate (R01231, EC 6.3.5.2). Catalysed by GMP synthase (glutamine-hydrolysing): guaA.
3. GMP <=> GDP. ATP + GMP <=> ADP + GDP (R00332, EC 2.7.4.8). Catalysed by guanylate kinase: gmk (LQZ07_24160).
4. GDP <=> GTP. ATP + GDP <=> ADP + GTP (R00330, EC 2.7.4.6). Catalysed by nucleoside-diphosphate kinase: ndk (LQZ07_09615).

## Adenine ribonucleotide biosynthesis, IMP => ADP,ATP (module M00049, complete in this genome)
1. IMP => N6-(1,2-Dicarboxyethyl)-AMP. GTP + IMP + L-Aspartate <=> GDP + Orthophosphate + N6-(1,2-Dicarboxyethyl)-AMP (R01135, EC 6.3.4.4). Catalysed by adenylosuccinate synthase: LQZ07_22165.
2. N6-(1,2-Dicarboxyethyl)-AMP => AMP. N6-(1,2-Dicarboxyethyl)-AMP <=> Fumarate + AMP (R01083, EC 4.3.2.2). Catalysed by adenylosuccinate lyase: purB.
3. AMP <=> ADP. ATP + AMP <=> 2 ADP (R00127, EC 2.7.4.3). Catalysed by adenylate kinase: adk (LQZ07_11960).
4. ADP <=> ATP. ATP + NDP <=> ADP + Nucleoside triphosphate (R00331, EC 2.7.4.6). Catalysed by nucleoside-diphosphate kinase: ndk.

## Deoxyribonucleotide biosynthesis, ADP/GDP/CDP/UDP => dATP/dGTP/dCTP/dUTP (module M00053, complete in this genome)
1. ADP => dADP. dADP + Thioredoxin disulfide + H2O <=> Thioredoxin + ADP (R02017, EC 1.17.4.1). Catalysed by ribonucleoside-diphosphate reductase alpha chain: nrdA (LQZ07_16475); ribonucleoside-diphosphate reductase beta chain: nrdB (LQZ07_16480).
2. dADP <=> dATP. ATP + dADP <=> ADP + dATP (R01137, EC 2.7.4.6). Catalysed by nucleoside-diphosphate kinase: ndk.
3. New starting compound: GDP => dGDP. dGDP + Thioredoxin disulfide + H2O <=> GDP + Thioredoxin (R02019, EC 1.17.4.1). Catalysed by ribonucleoside-diphosphate reductase alpha chain: nrdA; ribonucleoside-diphosphate reductase beta chain: nrdB.
4. dGDP <=> dGTP. ATP + dGDP <=> ADP + dGTP (R01857, EC 2.7.4.6). Catalysed by nucleoside-diphosphate kinase: ndk.
5. New starting compound: CDP => dCDP. dCDP + Thioredoxin disulfide + H2O <=> Thioredoxin + CDP (R02024, EC 1.17.4.1). Catalysed by ribonucleoside-diphosphate reductase alpha chain: nrdA; ribonucleoside-diphosphate reductase beta chain: nrdB.
6. dCDP => dCTP. ATP + dCDP <=> ADP + dCTP (R02326, EC 2.7.4.6). Catalysed by nucleoside-diphosphate kinase: ndk.
7. New starting compound: UDP => dUDP. dUDP + Thioredoxin disulfide + H2O <=> Thioredoxin + UDP (R02018, EC 1.17.4.1). Catalysed by ribonucleoside-diphosphate reductase alpha chain: nrdA; ribonucleoside-diphosphate reductase beta chain: nrdB.
8. dUDP => dUTP. ATP + dUDP <=> ADP + dUTP (R02331, EC 2.7.4.6). Catalysed by nucleoside-diphosphate kinase: ndk.

## Guanine ribonucleotide degradation, GMP => Urate (module M00959, complete in this genome)
1. GMP => Guanosine. GMP + H2O <=> Guanosine + Orthophosphate (R01227, EC 3.1.3.5, 3.1.3.-). Catalysed by 5'-nucleotidase: LQZ07_10690; 5'-nucleotidase: LQZ07_11510; 5'/3'-nucleotidase: surE; 5'-nucleotidase / UDP-sugar diphosphatase: nadN, ushA; GMP/IMP 5'-nucleotidase: yrfG.
2. Guanosine <=> Guanine. Guanosine + Orthophosphate <=> Guanine + alpha-D-Ribose 1-phosphate (R02147, EC 2.4.2.1). Catalysed by purine-nucleoside phosphorylase: deoD; purine-nucleoside/S-methyl-5'-thioadenosine phosphorylase / adenosine deaminase: pgeF; purine/pyrimidine-nucleoside phosphorylase: LQZ07_06795.
3. Guanine => Xanthine. Guanine + H2O <=> Xanthine + Ammonia (R01676, EC 3.5.4.3). Catalysed by guanine deaminase: guaD (LQZ07_10310).
4. Xanthine => Urate. Reaction R02103 (xdhA, xdhB), as in step 7 of module M00958.

## Purine degradation, xanthine => urea (module M00546, partly present)
1. Xanthine => Urate. Reaction R02103 (xdhA, xdhB), as in step 7 of module M00958.
2. Urate => 5-Hydroxyisourate. Reaction R02106 or R09514. No gene is listed for this step.
3. 5-Hydroxyisourate => 5-Hydroxy-2-oxo-4-ureido-2,5-dihydro-1H-imidazole-5-carboxylate. 5-Hydroxyisourate + H2O <=> 5-Hydroxy-2-oxo-4-ureido-2,5-dihydro-1H-imidazole-5-carboxylate (R06601, EC 3.5.2.17). Catalysed by 5-hydroxyisourate hydrolase: uraH (LQZ07_10315).
4. 5-Hydroxy-2-oxo-4-ureido-2,5-dihydro-1H-imidazole-5-carboxylate => (S)-Allantoin. Reaction R06604. No gene is listed for this step.
5. (S)-Allantoin <=> Allantoate. (S)-Allantoin + H2O <=> Allantoate (R02425, EC 3.5.2.5). Catalysed by allantoinase: puuE (LQZ07_10720).
6. Allantoate <=> Urea. Allantoate + H2O <=> (S)-Ureidoglycolate + Urea (R02422, EC 3.5.3.4). Catalysed by allantoicase: alc (LQZ07_09040).

## Further reactions
D-Ribose 5-phosphate => 5-Phospho-alpha-D-ribose 1-diphosphate. ATP + D-Ribose 5-phosphate <=> AMP + 5-Phospho-alpha-D-ribose 1-diphosphate (R01049, EC 2.7.6.1). Catalysed by ribose-phosphate pyrophosphokinase: LQZ07_16990.
1-(5'-Phosphoribosyl)-5-amino-4-imidazolecarboxamide <=> 5-Amino-4-imidazolecarboxyamide. 1-(5'-Phosphoribosyl)-5-amino-4-imidazolecarboxamide + Diphosphate <=> 5-Amino-4-imidazolecarboxyamide + 5-Phospho-alpha-D-ribose 1-diphosphate (R04378, EC 2.4.2.7). Catalysed by adenine phosphoribosyltransferase: apt (LQZ07_11480).
AMP => Adenine. AMP + H2O <=> Adenine + D-Ribose 5-phosphate (R00182, EC 3.2.2.4). Catalysed by pyrimidine/purine-5'-nucleotide nucleosidase: ppnN (LQZ07_09720).
Adenine => Hypoxanthine. Adenine + H2O <=> Hypoxanthine + Ammonia (R01244, EC 3.5.4.2). Catalysed by adenine deaminase: LQZ07_11520.
Hypoxanthine => IMP. IMP + Diphosphate <=> Hypoxanthine + 5-Phospho-alpha-D-ribose 1-diphosphate (R01132, EC 2.4.2.8). Catalysed by hypoxanthine phosphoribosyltransferase: LQZ07_10260, hpt (LQZ07_21665).
Adenine <=> Deoxyadenosine. Deoxyadenosine + Orthophosphate <=> Adenine + 2-Deoxy-D-ribose 1-phosphate (R02557, EC 2.4.2.1). Catalysed by purine-nucleoside phosphorylase: deoD.
dAMP <=> dADP. ATP + dAMP <=> ADP + dADP (R01547, EC 2.7.4.3). Catalysed by adenylate kinase: adk.
dAMP <=> Deoxyadenosine. dAMP + H2O <=> Deoxyadenosine + Orthophosphate (R02088, EC 3.1.3.5). Catalysed by 5'-nucleotidase: LQZ07_10690; 5'-nucleotidase: LQZ07_11510; 5'/3'-nucleotidase: surE; 5'-nucleotidase / UDP-sugar diphosphatase: nadN, ushA.
Deoxyadenosine => Deoxyinosine. Deoxyadenosine + H2O <=> Deoxyinosine + Ammonia (R02556, EC 3.5.4.4). Catalysed by adenosine deaminase: add.
Deoxyinosine <=> Hypoxanthine. Deoxyinosine + Orthophosphate <=> Hypoxanthine + 2-Deoxy-D-ribose 1-phosphate (R02748, EC 2.4.2.1). Catalysed by purine-nucleoside phosphorylase: deoD.
AMP <=> Adenine. AMP + Diphosphate <=> Adenine + 5-Phospho-alpha-D-ribose 1-diphosphate (R00190, EC 2.4.2.7). Catalysed by adenine phosphoribosyltransferase: apt.
Inosine <=> IMP. ATP + Inosine <=> ADP + IMP (R01131, EC 2.7.1.73). Catalysed by inosine kinase: LQZ07_11130.
Adenosine <=> Adenine. Adenosine + Orthophosphate <=> Adenine + alpha-D-Ribose 1-phosphate (R01561, EC 2.4.2.1). Catalysed by purine-nucleoside phosphorylase: deoD; purine-nucleoside/S-methyl-5'-thioadenosine phosphorylase / adenosine deaminase: pgeF; purine/pyrimidine-nucleoside phosphorylase: LQZ07_06795.
Xanthine => Xanthosine 5'-phosphate. Xanthosine 5'-phosphate + Diphosphate <=> Xanthine + 5-Phospho-alpha-D-ribose 1-diphosphate (R02142, EC 2.4.2.8). Catalysed by hypoxanthine phosphoribosyltransferase: LQZ07_10260, hpt.
Xanthosine 5'-phosphate => Xanthosine. Xanthosine 5'-phosphate + H2O <=> Xanthosine + Orthophosphate (R02719, EC 3.1.3.5). Catalysed by 5'-nucleotidase: LQZ07_10690; 5'-nucleotidase: LQZ07_11510; 5'/3'-nucleotidase: surE; 5'-nucleotidase / UDP-sugar diphosphatase: nadN, ushA.
Xanthosine <=> Xanthine. Xanthosine + Orthophosphate <=> Xanthine + alpha-D-Ribose 1-phosphate (R02297, EC 2.4.2.1). Catalysed by purine-nucleoside phosphorylase: deoD; purine/pyrimidine-nucleoside phosphorylase: LQZ07_06795.
(S)-Ureidoglycolate <=> Urea + Glyoxylate. (S)-Ureidoglycolate <=> Glyoxylate + Urea (R00776, EC 4.3.2.3). Catalysed by ureidoglycolate lyase: LQZ07_09035.
Urea => HCO3- + Ammonia. Urea + 2 H2O <=> HCO3- + 2 Ammonia (R13420, EC 3.5.1.5). Catalysed by urease subunit alpha: ureC (LQZ07_02180); urease subunit beta: LQZ07_02185; urease subunit gamma: ureA (LQZ07_02190).
P1,P4-Bis(5'-adenosyl)tetraphosphate => ADP. P1,P4-Bis(5'-adenosyl)tetraphosphate + H2O <=> 2 ADP (R00125, EC 3.6.1.41). Catalysed by bis(5'-nucleosyl)-tetraphosphatase (symmetrical): LQZ07_22125.
ATP => AMP. ATP + H2O <=> AMP + Diphosphate (R00087, EC 3.6.1.9). Catalysed by nucleoside triphosphate diphosphatase: mazG (LQZ07_17585).
ATP => 3',5'-Cyclic AMP. ATP <=> 3',5'-Cyclic AMP + Diphosphate (R00089, EC 4.6.1.1). Catalysed by adenylate cyclase: LQZ07_24220; adenylate cyclase, class 1: LQZ07_23395.
3',5'-Cyclic AMP => AMP. 3',5'-Cyclic AMP + H2O <=> AMP (R00191, EC 3.1.4.53). Catalysed by 3',5'-cyclic-AMP phosphodiesterase: cpdA (LQZ07_20750).
ATP => dATP. ATP + Formate <=> dATP + CO2 + H2O (R11634, EC 1.1.98.6). Catalysed by ribonucleoside-triphosphate reductase (formate): nrdD (LQZ07_13115).
GMP => IMP. IMP + Ammonia + NADP+ <=> GMP + NADPH + H+ (R01134, EC 1.7.1.7). Catalysed by GMP reductase: LQZ07_12570.
GMP <=> Guanosine. ATP + Guanosine <=> ADP + GMP (R01228, EC 2.7.1.73). Catalysed by inosine kinase: LQZ07_11130.
Guanine => GMP. GMP + Diphosphate <=> Guanine + 5-Phospho-alpha-D-ribose 1-diphosphate (R01229, EC 2.4.2.8). Catalysed by hypoxanthine phosphoribosyltransferase: LQZ07_10260, hpt.
dGTP => dGMP. dGTP + H2O <=> dGMP + Diphosphate (R01855, EC 3.6.1.-). Catalysed by XTP/dITP diphosphohydrolase: rdgB (LQZ07_20195).
dGMP <=> Deoxyguanosine. dGMP + H2O <=> Deoxyguanosine + Orthophosphate (R01968, EC 3.1.3.5). Catalysed by 5'-nucleotidase: LQZ07_10690; 5'-nucleotidase: LQZ07_11510; 5'/3'-nucleotidase: surE; 5'-nucleotidase / UDP-sugar diphosphatase: nadN, ushA.
dGMP <=> dGDP. ATP + dGMP <=> ADP + dGDP (R02090, EC 2.7.4.8). Catalysed by guanylate kinase: gmk.
N6-Succino-2-amino-2'-deoxyadenylate => dZMP. N6-Succino-2-amino-2'-deoxyadenylate <=> dZMP + Fumarate (R12851, EC 4.3.2.2). Catalysed by adenylosuccinate lyase: purB.
dZMP => dZDP. dZMP + ATP <=> dZDP + ADP (R12852, EC 2.7.4.8). Catalysed by guanylate kinase: gmk.
dZDP => dZTP. dZDP + ATP <=> dZTP + ADP (R12853, EC 2.7.4.6). Catalysed by nucleoside-diphosphate kinase: ndk.
Deoxyguanosine <=> Guanine. Deoxyguanosine + Orthophosphate <=> Guanine + 2-Deoxy-D-ribose 1-phosphate (R01969, EC 2.4.2.1). Catalysed by purine-nucleoside phosphorylase: deoD.
dGTP => Deoxyguanosine. dGTP + H2O <=> Deoxyguanosine + Triphosphate (R01856, EC 3.1.5.1). Catalysed by dGTPase: dgt (LQZ07_06115), LQZ07_16510.
GTP => GMP. GTP + H2O <=> GMP + Diphosphate (R00426, EC 3.6.1.9). Catalysed by nucleoside triphosphate diphosphatase: mazG.
GTP => Guanosine 3'-diphosphate 5'-triphosphate. ATP + GTP <=> AMP + Guanosine 3'-diphosphate 5'-triphosphate (R00429, EC 2.7.6.5). Catalysed by GTP pyrophosphokinase: relA (LQZ07_17590); GTP diphosphokinase / guanosine-3',5'-bis(diphosphate) 3'-diphosphatase: spoT (LQZ07_24170).
Guanosine 3'-diphosphate 5'-triphosphate <=> Guanosine 3',5'-bis(diphosphate). Guanosine 3'-diphosphate 5'-triphosphate + H2O <=> Guanosine 3',5'-bis(diphosphate) + Orthophosphate (R03409, EC 3.6.1.11, 3.6.1.40). Catalysed by exopolyphosphatase / guanosine-5'-triphosphate,3'-diphosphate pyrophosphatase: LQZ07_03370, gppA (LQZ07_23455).
Guanosine 3',5'-bis(diphosphate) <=> GDP. Guanosine 3',5'-bis(diphosphate) + H2O <=> GDP + Diphosphate (R00336, EC 3.1.7.2). Catalysed by GTP diphosphokinase / guanosine-3',5'-bis(diphosphate) 3'-diphosphatase: spoT.
GTP => 3',5'-Cyclic GMP. GTP <=> 3',5'-Cyclic GMP + Diphosphate (R00434, EC 4.6.1.1). Catalysed by adenylate cyclase: LQZ07_24220; adenylate cyclase, class 1: LQZ07_23395.
GTP => dGTP. GTP + Formate <=> dGTP + CO2 + H2O (R11633, EC 1.1.98.6). Catalysed by ribonucleoside-triphosphate reductase (formate): nrdD.
ITP => IDP. ITP + H2O <=> IDP + Orthophosphate (R00719, EC 3.6.1.73). Catalysed by inosine/xanthosine triphosphatase: yjjX (LQZ07_07090).
IDP <=> ITP. ATP + IDP <=> ADP + ITP (R00722, EC 2.7.4.6). Catalysed by nucleoside-diphosphate kinase: ndk.
ITP => IMP. ITP + H2O <=> IMP + Diphosphate (R00720, EC 3.6.1.66). Catalysed by XTP/dITP diphosphohydrolase: rdgB; nucleoside triphosphate diphosphatase: mazG.
ADP-ribose => D-Ribose 5-phosphate. ADP-ribose + H2O <=> AMP + D-Ribose 5-phosphate (R01054, EC 3.6.1.13, 3.6.1.-). Catalysed by ADP-ribose diphosphatase: LQZ07_03335, nudF (LQZ07_20760); ADP compounds hydrolase: nudE (LQZ07_01630).
alpha-D-Ribose 1-phosphate <=> D-Ribose 5-phosphate (R01057, EC 5.4.2.2, 5.4.2.7). Catalysed by phosphoglucomutase: pgm (LQZ07_12955); phosphopentomutase: LQZ07_20400.
XTP => Xanthosine 5'-phosphate. XTP + H2O <=> Xanthosine 5'-phosphate + Diphosphate (R02720, EC 3.6.1.66). Catalysed by XTP/dITP diphosphohydrolase: rdgB.
dIDP <=> dITP. ATP + dIDP <=> ADP + dITP (R03530, EC 2.7.4.6). Catalysed by nucleoside-diphosphate kinase: ndk.
dITP => 2'-Deoxyinosine 5'-phosphate. dITP + H2O <=> 2'-Deoxyinosine 5'-phosphate + Diphosphate (R03531, EC 3.6.1.66). Catalysed by XTP/dITP diphosphohydrolase: rdgB.
2',3'-Cyclic AMP => 3'-AMP. 2',3'-Cyclic AMP + H2O <=> 3'-AMP (R03537, EC 3.1.4.16). Catalysed by 2',3'-cyclic-nucleotide 2'-phosphodiesterase / 3'-nucleotidase: LQZ07_02290.
3'-AMP => Adenosine. 3'-AMP + H2O <=> Adenosine + Orthophosphate (R01562, EC 3.1.3.6). Catalysed by 2',3'-cyclic-nucleotide 2'-phosphodiesterase / 3'-nucleotidase: LQZ07_02290; 5'/3'-nucleotidase: surE.
2',3'-Cyclic GMP => Guanosine 3'-phosphate. 2',3'-Cyclic GMP + H2O <=> Guanosine 3'-phosphate (R05135, EC 3.1.4.16). Catalysed by 2',3'-cyclic-nucleotide 2'-phosphodiesterase / 3'-nucleotidase: LQZ07_02290.
Guanosine 3'-phosphate => Guanosine. Guanosine 3'-phosphate + H2O <=> Guanosine + Orthophosphate (R02148, EC 3.1.3.6). Catalysed by 2',3'-cyclic-nucleotide 2'-phosphodiesterase / 3'-nucleotidase: LQZ07_02290; 5'/3'-nucleotidase: surE.
Sulfate => Adenylyl sulfate. ATP + Sulfate <=> Diphosphate + Adenylyl sulfate (R00529, EC 2.7.7.4). Catalysed by sulfate adenylyltransferase subunit 1: cysN (LQZ07_16085); sulfate adenylyltransferase subunit 2: cysD (LQZ07_16090).
Adenylyl sulfate => 3'-Phosphoadenylyl sulfate. ATP + Adenylyl sulfate <=> ADP + 3'-Phosphoadenylyl sulfate (R00509, EC 2.7.1.25). Catalysed by adenylylsulfate kinase: cysC (LQZ07_16075).

## Modules complete in this genome
De novo purine biosynthesis, PRPP + glutamine => IMP (M00048)
Adenine ribonucleotide biosynthesis, IMP => ADP,ATP (M00049)
Guanine ribonucleotide biosynthesis, IMP => GDP,GTP (M00050)
Deoxyribonucleotide biosynthesis, ADP/GDP/CDP/UDP => dATP/dGTP/dCTP/dUTP (M00053)
PRPP biosynthesis, ribose-5P => PRPP (M00005)
Guanine ribonucleotide degradation, GMP => Urate (M00959)
Adenine ribonucleotide degradation, AMP => Urate (M00958)
